# Nitrotoluene degradation - Acetobacter pasteurianus IFO 3283-03
KEGG pathway apf00633
Organism: Acetobacter pasteurianus IFO 3283-03 (Prokaryotes > Bacteria > Alphaproteobacteria > Acetobacter)
Projected from a reference pathway through KEGG orthologs, so not all of it need apply to this organism.
Class: Metabolism > Xenobiotics biodegradation and metabolism

## Reactions
Trinitrotoluene => 4-Hydroxylamino-2,6-dinitrotoluene. Trinitrotoluene + 2 NADPH + 2 H+ <=> 4-Hydroxylamino-2,6-dinitrotoluene + 2 NADP+ + H2O (R08014, EC 1.-.-.-). Catalysed by nitroreductase / dihydropteridine reductase: APA03_08130; N-ethylmaleimide reductase: APA03_13160, APA03_41900.
Trinitrotoluene => 4-Hydroxylamino-2,6-dinitrotoluene. Trinitrotoluene + 2 NADH + 2 H+ <=> 4-Hydroxylamino-2,6-dinitrotoluene + 2 NAD+ + H2O (R08017, EC 1.-.-.-). Catalysed by nitroreductase / dihydropteridine reductase: APA03_08130; N-ethylmaleimide reductase: APA03_13160, APA03_41900.
Trinitrotoluene => 2-Hydroxylamino-4,6-dinitrotoluene. Trinitrotoluene + 2 NADH + 2 H+ <=> 2-Hydroxylamino-4,6-dinitrotoluene + 2 NAD+ + H2O (R08042, EC 1.-.-.-). Catalysed by nitroreductase / dihydropteridine reductase: APA03_08130; N-ethylmaleimide reductase: APA03_13160, APA03_41900.
